filtered-Reactions.tbl (DriesClose/Validation-PaRMMoSaHN): menaquinol-6 biosynthesis
Organism: an organism or community that the file does not name
3 reactions and 1 gene.

- S-Adenosyl-L-methionine + Demethylphylloquinone → H+ + S-Adenosyl-homocysteine + Vitamin K1 in the cytosol. rxn04674 (EC 2.1.1.163), encoded by MAHDIM_09405.
- S-Adenosyl-L-methionine + 2-Demethylmenaquinol 8 → H+ + S-Adenosyl-homocysteine + Menaquinol 8 in the cytosol. S-adenosylmethione:2-demthylmenaquinole methyltransferase (menaquinone 8) (EC 2.1.1.163), encoded by MAHDIM_09405.
- S-Adenosyl-L-methionine + 2-[(2E,6E,10E,14E,18E)-3,7,11,15,19,23-hexamethyltetracosa-2,6,10,14,18,22-hexaen-1-yl]naphthalene-1,4-diol → H+ + S-Adenosyl-homocysteine + Menaquinol6 in the cytosol. RXN-9220 (EC 2.1.1.163), encoded by MAHDIM_09405.